# Cardiolipin Biosynthesis CL(20:3(11Z,14Z,17Z)/20:4(5Z,8Z,11Z,14Z)/16:1(9Z)/22:6(4Z,7Z,10Z,13Z,16Z,19Z)) (SMP0250338)

Organism: Homo sapiens
Category: Metabolite Pathway / Metabolic

## Description
Cardiolipin (CL) is an important component of the inner mitochondrial membrane where it constitutes about 20% of the total lipid composition. It is essential for the optimal function of numerous enzymes that are involved in mitochondrial energy metabolism (Wikipedia). Cardiolipin biosynthesis occurs mainly in the mitochondria, but there also exists an alternative synthesis route for CDP-diacylglycerol that takes place in the endoplasmic reticulum. This second route may supplement this pathway. All membrane-localized enzymes are coloured dark green in the image. First, dihydroxyacetone phosphate (or glycerone phosphate) from glycolysis is used by the cytosolic enzyme glycerol-3-phosphate dehydrogenase [NAD(+)] to synthesize sn-glycerol 3-phosphate. Second, the mitochondrial outer membrane enzyme glycerol-3-phosphate acyltransferase esterifies an acyl-group to the sn-1 position of sn-glycerol 3-phosphate to form 1-acyl-sn-glycerol 3-phosphate (lysophosphatidic acid or LPA). Third, the enzyme 1-acyl-sn-glycerol-3-phosphate acyltransferase converts LPA into phosphatidic acid (PA or 1,2-diacyl-sn-glycerol 3-phosphate) by esterifying an acyl-group to the sn-2 position of the glycerol backbone. PA is then transferred to the inner mitochondrial membrane to continue cardiolipin synthesis. Fourth, magnesium-dependent phosphatidate cytidylyltransferase catalyzes the conversion of PA into CDP-diacylglycerol. Fifth, CDP-diacylglycerol--glycerol-3-phosphate 3-phosphatidyltransferase synthesizes phosphatidylglycerophosphate (PGP). Sixth, phosphatidylglycerophosphatase and protein-tyrosine phosphatase dephosphorylates PGP to form phosphatidylglycerol (PG). Last, cardiolipin synthase catalyzes the synthesis of cardiolipin by transferring a phosphatidyl group from a second CDP-diacylglycerol to PG. It requires a divalent metal cation cofactor.

## Proteins
Glycerol-3-phosphate dehydrogenase [NAD(+)], cytoplasmic (GPD1, P21695); 1-Acyl-sn-glycerol-3-phosphate acyltransferase epsilon (AGPAT5, Q9NUQ2); Phosphatidate cytidylyltransferase 2 (CDS2, O95674); CDP-diacylglycerol--glycerol-3-phosphate 3-phosphatidyltransferase, mitochondrial (PGS1, Q32NB8); Phosphatidylglycerophosphatase and protein-tyrosine phosphatase 1 (PTPMT1, Q8WUK0); Cardiolipin synthase (CRLS1, Q9UJA2); Glycerol-3-phosphate acyltransferase

## Genes in the diagram
GPAM

## Metabolites
Arachidonyl-CoA; CDP-DG(16:1(9Z)/22:6(4Z,7Z,10Z,13Z,16Z,19Z)); Coenzyme A; Cytidine monophosphate; Cytidine triphosphate; Dihydroxyacetone phosphate; Eicosatrienoyl-CoA; Glycerol 3-phosphate; Hydrogen Ion; NAD; NADH; PG(16:0/16:0); Phosphate; Pyrophosphate; Water

## Reactions among these elements
1. Dihydroxyacetone phosphate + NADH => Glycerol 3-phosphate + NAD; catalysed by Glycerol-3-phosphate dehydrogenase [NAD(+)], cytoplasmic (GPD1)

## References
PMID 16678169, PMID 21173190, PMID 22409430, PMID 18238778, PMID 24549054, PMID 7772607, PMID 14702039, PMID 17974005